AGORA2 Streptococcus mutans TCI 399: Starch and sucrose metabolism
Organism: Streptococcus mutans TCI 399
20 reactions and 15 genes.

1. Amylomaltase (maltotriose), EC 2.4.1.25
   Maltose + maltotriose -> D-glucose + Maltotetraose  (cytosol)
   Genes: K3W_RS0107050

2. beta-glucosidase (methyl-alpha-D-glucoside), EC 3.2.1.21
   H2O + alpha-Methyl-D-glucoside <-> D-glucose + methanol  (cytosol)
   Genes: K3W_RS0104390

3. beta-glucosidase, EC 3.2.1.21
   H2O + beta-Methylglucoside <-> D-glucose + methanol  (cytosol)
   Genes: K3W_RS0104390

4. Sucrose:sucrose 1F-beta-D-fructosyltransferase
   2 Sucrose <-> 1F-beta-D-Fructosylsucrose + D-glucose  (cytosol)
   Genes: K3W_RS0102050 or WP_002262097.1

5. Amylomaltase (maltotetraose), EC 2.4.1.25
   Maltose + Maltotetraose -> D-glucose + maltopentaose  (cytosol)
   Genes: K3W_RS0107050

6. Amylomaltase (maltopentaose), EC 2.4.1.25
   Maltose + maltopentaose -> D-glucose + Maltohexaose  (cytosol)
   Genes: K3W_RS0107050

7. Amylomaltase (maltohexaose), EC 2.4.1.25
   Maltose + Maltohexaose -> D-glucose + maltoheptaose  (cytosol)
   Genes: K3W_RS0107050

8. Maltodextrin phosphorylase (maltoheptaose), EC 2.4.1.1
   maltoheptaose + phosphate <-> D-Glucose 1-phosphate + Maltohexaose  (cytosol)
   Genes: I6L88_RS01920 or K3W_RS0107045

9. 3 phospho D glyceroyl phosphate alpha D glucose 1 phosphate 6 phosphotransferase
   3-Phospho-D-glyceroyl phosphate + D-Glucose 1-phosphate <-> 3-Phospho-D-glycerate + Alpha-D-Glucose 1,6-bisphosphate  (cytosol)
   Genes: K3W_RS0105385

10. Maltodextrin phosphorylase (maltopentaose), EC 2.4.1.1
   maltopentaose + phosphate <-> D-Glucose 1-phosphate + Maltotetraose  (cytosol)
   Genes: I6L88_RS01920 or K3W_RS0107045

11. Maltodextrin phosphorylase (maltohexaose), EC 2.4.1.1
   Maltohexaose + phosphate <-> D-Glucose 1-phosphate + maltopentaose  (cytosol)
   Genes: I6L88_RS01920 or K3W_RS0107045

12. Alpha-Amylase, Extracellular (Strch1 -> Strch2)
   8 H2O + starch, structure 1 (1,6-{7[1,4-Glc], 4[1,4-Glc]}) -> 8 D-glucose + starch, structure 2 (1,6-{2[1,4-Glc], [1,4-Glc]})  (extracellular space)

13. Oligo-1, 6-Glucosidase (Strch2 ->Strch3), Extracellular
   H2O + starch, structure 2 (1,6-{2[1,4-Glc], [1,4-Glc]}) -> D-glucose + Maltose  (extracellular space)

14. 1,4-beta-D-Glucan glucohydrolase, EC 3.2.1.21
   cellobiose + H2O -> 2 D-glucose  (cytosol)
   Genes: K3W_RS0104390

15. beta-fructofuranosidase, EC 3.2.1.26
   H2O + Sucrose 6-phosphate -> D-Fructose + D-Glucose 6-phosphate  (cytosol)
   Genes: K3W_RS0100375

16. glycogen synthase (ADPGlc), EC 2.4.1.21
   ADP alpha-D-glucoside(2-) -> ADP + Glycogen + H+  (cytosol)
   Genes: K3W_RS0106915

17. glycogen phosphorylase
   Glycogen + phosphate -> D-Glucose 1-phosphate  (cytosol)
   Genes: (K3W_RS0107045 or I6L88_RS01920) or (K3W_RS0106910 or WP_002266949.1)

18. Alpha-Glucosidase, EC 3.2.1.20
   H2O + Maltose -> 2 D-glucose  (cytosol)
   Genes: (WP_002263582.1 or WP_019322061.1) or K3W_RS0100495

19. maltose-6-phosphate hydrolase, EC 3.2.1.122
   H2O + Maltose 6-phosphate -> D-Glucose 6-phosphate + D-glucose  (cytosol)

20. trehalose-6-phosphate hydrolase, EC 3.2.1.93
   H2O + alpha,alpha-Trehalose 6-phosphate -> D-Glucose 6-phosphate + D-glucose  (cytosol)
   Genes: K3W_RS0109200

Genes: K3W_RS0107050, K3W_RS0104390, K3W_RS0100375, K3W_RS0105385, K3W_RS0107045, I6L88_RS01920, K3W_RS0106910, WP_002266949.1, K3W_RS0106915, WP_002263582.1, WP_019322061.1, K3W_RS0100495, K3W_RS0102050, WP_002262097.1, K3W_RS0109200